AGORA2 Staphylococcus aureus B40723: Pentose phosphate pathway
Organism: Staphylococcus aureus B40723
20 reactions and 19 genes.

1. Deoxyribokinase, EC 2.7.1.15
   ATP + 2-deoxy-D-ribose → 2-deoxy-D-ribose 5-phosphate(2-) + ADP + H+  (cytosol)
   Genes: U1G_RS05120
   Rhea 30874; KEGG R02750; MetaNetX MNXR97781

2. 2-Deoxy-D-ribose-5-phosphate acetaldehyde-lyase, EC 4.1.2.4
   2-deoxy-D-ribose 5-phosphate(2-) ⇌ Acetaldehyde + Glyceraldehyde 3-phosphate  (cytosol)
   Genes: U1G_RS04480 or U1G_RS07370
   MetaNetX MNXR50871

3. Transaldolase, EC 2.2.1.2
   Glyceraldehyde 3-phosphate + Sedoheptulose 7-phosphate ⇌ D-Erythrose 4-phosphate + D-Fructose 6-phosphate  (cytosol)
   Genes: 1157037.3.1688_41.peg
   KEGG R01827; MetaNetX MNXR104715

4. Sedoheptulose 1,7-bisphosphate D-glyceraldehyde-3-phosphate-lyase, EC 4.1.2.13
   Sedoheptulose 1,7-bisphosphate ⇌ Dihydroxyacetone phosphate + D-Erythrose 4-phosphate  (cytosol)
   Genes: U1G_RS07310 or U1G_RS09660
   MetaNetX MNXR2186

5. Transketolase, EC 2.2.1.1
   D-Erythrose 4-phosphate + D-xylulose 5-phosphate(2-) ⇌ D-Fructose 6-phosphate + Glyceraldehyde 3-phosphate  (cytosol)
   Genes: 1157037.3.1255_42.peg
   KEGG R01830; MetaNetX MNXR104869

6. Transketolase, EC 2.2.1.1
   alpha-D-Ribose 5-phosphate + D-xylulose 5-phosphate(2-) ⇌ Glyceraldehyde 3-phosphate + Sedoheptulose 7-phosphate  (cytosol)
   Genes: 1157037.3.1255_42.peg
   MetaNetX MNXR104868

7. ATPSedoheptulose 7-phosphate 1-phosphotransferase, EC 2.7.1.11
   ATP + Sedoheptulose 7-phosphate → ADP + H+ + Sedoheptulose 1,7-bisphosphate  (cytosol)
   Genes: U1G_RS16555
   MetaNetX MNXR4174

8. 2-Deoxy-D-Ribose 1-Phosphate 1, 5-Phosphomutase Ec:5.4.2.7
   2-Deoxy-D-ribose 1-phosphate ⇌ 2-deoxy-D-ribose 5-phosphate(2-)  (cytosol)
   Genes: U1G_RS04485
   MetaNetX MNXR4396

9. glucose 6-phosphate dehydrogenase
   D-Glucose 6-phosphate + NADP+ → 6-phospho-D-glucono-1,5-lactone + H+ + NADPH  (cytosol)
   Genes: U1G_RS15625

10. 6-Phosphogluconolactonase, EC 3.1.1.31
   6-phospho-D-glucono-1,5-lactone + H2O → 6-Phospho-D-gluconate + H+  (cytosol)
   Genes: 1157037.3.1872_32.peg
   Rhea 12559; KEGG R02035; MetaNetX MNXR102539

11. Phosphogluconate Dehydrogenase, EC 1.1.1.351, 1.1.1.44
   6-Phospho-D-gluconate + NADP+ → CO2 + NADPH + D-ribulose 5-phosphate(2-)  (cytosol)
   Genes: 1157037.3.1423_18.peg
   Rhea 10119; KEGG R01528; MetaNetX MNXR100389

12. Ribulose 5-Phosphate 3-Epimerase, EC 5.1.3.1
   D-ribulose 5-phosphate(2-) ⇌ D-xylulose 5-phosphate(2-)  (cytosol)
   Genes: U1G_RS14235
   KEGG R01529; MetaNetX MNXR104083

13. Ribose-5-Phosphate Isomerase, EC 5.3.1.6
   alpha-D-Ribose 5-phosphate ⇌ D-ribulose 5-phosphate(2-)  (cytosol)
   Genes: U1G_RS08340
   MetaNetX MNXR104084

14. gluconokinase, EC 2.7.1.12
   ATP + D-gluconate → 6-Phospho-D-gluconate + ADP + H+  (cytosol)
   Genes: U1G_RS09160
   Rhea 19436; KEGG R01737; MetaNetX MNXR100390

15. Phosphopentomutase, EC 5.4.2.-, 5.4.2.2, 5.4.2.7
   alpha-D-Ribose 1-phosphate ⇌ alpha-D-Ribose 5-phosphate  (cytosol)
   Genes: U1G_RS04485
   MetaNetX MNXR103115

16. Phosphoribosylpyrophosphate Synthetase, EC 2.7.6.1
   ATP + alpha-D-Ribose 5-phosphate ⇌ AMP + H+ + 5-Phospho-alpha-D-ribose 1-diphosphate  (cytosol)
   Genes: U1G_RS10730
   MetaNetX MNXR103215

17. Ribokinase, EC 2.7.1.15
   ATP + D-ribose → ADP + H+ + alpha-D-Ribose 5-phosphate  (cytosol)
   Genes: U1G_RS05120
   MetaNetX MNXR103431

18. D-Ribulokinase, EC 2.7.1.47
   ATP + D-ribulose → ADP + H+ + D-ribulose 5-phosphate(2-)  (cytosol)
   Genes: U1G_RS11055

19. L-ribulokinase (L-ribulose), EC 2.7.1.16
   ATP + L-Ribulose → ADP + H+ + L-Ribulose 5-phosphate  (cytosol)
   Genes: U1G_RS11055
   MetaNetX MNXR5448

20. Xylitol Dehydrogenase (D-Xyulose-Forming), EC 1.1.1.9
   NAD+ + xylitol ⇌ H+ + NADH + D-xylulose  (cytosol)
   Genes: U1G_RS05040 or U1G_RS05060
   MetaNetX MNXR84426